Path2Models BMID000000142458: Reactions with no subsystem
Organism: Propionibacterium acnes ATCC 11828
16 reactions and 29 genes.

1. succinate:acceptor oxidoreductase (MNXR56677_i), EC 1.3.99.1
   AH2 + fumarate(2-) ⇌ succinate(2-) + an oxidized electron acceptor  (intracellular)
   Genes: TIIST44_00160 or TIIST44_00165 or TIIST44_00170 or TIIST44_09880 or TIIST44_09885 or TIIST44_09890

2. O3-acetyl-L-serine:thiosulfate 2-amino-2-carboxyethyltransferase (reducing, L-cysteine-forming) (MNXR15807_i), EC 2.5.1.47, 2.5.1.49, 4.2.99.8
   H(+) + thioredoxin + trioxidosulfanidosulfate(1-) + O-acetyl-L-serine zwitterion ⇌ thioredoxin disulfide + acetate + L-cysteine zwitterion + HSO(3)(-)  (intracellular)
   Genes: TIIST44_08145 or TIIST44_09825

3. citrate oxaloacetate-lyase (forming acetate from the pro-S carboxymethyl group of citrate) (MNXR1171_i), EC 4.1.3.6
   citrate ⇌ acetate + oxaloacetate  (intracellular)
   Genes: TIIST44_02380 or TIIST44_00095 or TIIST44_04175

4. methanol:hydrogen-peroxide oxidoreductase (MNXR4427_i), EC 1.11.1.21, 1.11.1.6, 1.11.1.7
   2 H2O + formaldehyde ⇌ methanol + hydrogen peroxide  (intracellular)
   Genes: TIIST44_05125

5. citrate hydroxymutase (MNXR30608_i), EC 4.2.1.3
   isocitrate(3-) ⇌ citrate  (intracellular)
   Genes: TIIST44_09315

6. 2-oxoglutarate:[dihydrolipoyllysine-residue succinyltransferase]-lipoyllysine 2-oxidoreductase (decarboxylating, acceptor-succinylating) (MNXR48458_i), EC 1.2.4.2
   2 H(+) + 2-oxoglutarate + Enzyme N6-(lipoyl)lysine ⇌ CO(2) + [Dihydrolipoyllysine-residue succinyltransferase] S-succinyldihydrolipoyllysine  (intracellular)
   Genes: TIIST44_01425 or TIIST44_02310 or TIIST44_02315 or TIIST44_08315 or TIIST44_08480 or TIIST44_10990

7. pyruvate:NAD+ 2-oxidoreductase (CoA-acetylating) (MNXR4132_i), EC 1.2.1.-, 1.2.1.51, 1.2.4.1, 1.8.1.4, 2.3.1.12
   CoA + pyruvate + NAD(+) ⇌ NADH(2-) + CO(2) + acetyl-CoA(4-)  (intracellular)
   Genes: TIIST44_01425 or TIIST44_03150 or TIIST44_03155 or TIIST44_03160 or TIIST44_08480 or TIIST44_09695

8. Acetyl-CoA:carbon-dioxide ligase (ADP-forming) (MNXR48676_i), EC 6.4.1.2
   acetyl-CoA(4-) + Carboxybiotin-carboxyl-carrier protein ⇌ malonyl-CoA(5-) + Holo-[carboxylase]  (intracellular)
   Genes: TIIST44_01415

9. biotin-carboxyl-carrier-protein:carbon-dioxide ligase (ADP-forming) (MNXR48675_i), EC 6.3.4.14
   ATP + bicarbonate + Holo-[carboxylase] ⇌ Carboxybiotin-carboxyl-carrier protein + ADP + phosphate  (intracellular)
   Genes: TIIST44_01415

10. 2-Oxoglutarate dehydrogenase complex (MNXR595_i), EC 1.2.1.52, 1.2.4.2, 1.8.1.4, 2.3.1.61
   CoA + 2-oxoglutarate + NAD(+) ⇌ NADH(2-) + CO(2) + succinyl-CoA(5-)  (intracellular)
   Genes: TIIST44_01425 or TIIST44_02310 or TIIST44_02315 or TIIST44_08315 or TIIST44_08480 or TIIST44_10990

11. RXN-13158.c (MNXR5662_i), EC 1.1.1.85
   NAD(+) + (2R,3S)-3-isopropylmalate(2-) ⇌ NADH(2-) + CO(2) + 4-methyl-2-oxopentanoate  (intracellular)
   Genes: TIIST44_07685

12. L-Histidinol:NAD+ oxidoreductase (MNXR2968_i), EC 1.1.1.23
   3 H(+) + 2 NADH(2-) + L-histidine zwitterion ⇌ L-histidinol(1+) + H2O + 2 NAD(+)  (intracellular)
   Genes: TIIST44_08875

13. 3-isopropylmalate dehydratase (MNXR6217_i), EC 4.2.1.33
   (2S)-2-isopropylmalate(2-) ⇌ (2R,3S)-3-isopropylmalate(2-)  (intracellular)
   Genes: TIIST44_07715 or TIIST44_07720

14. BIOMASS_REACTION
   glycine + L-tyrosine zwitterion + L-aspartate(1-) + L-lysinium(1+) + L-threonine zwitterion + L-isoleucine zwitterion + L-leucine zwitterion + L-valine zwitterion + L-argininium(1+) + L-asparagine zwitterion + glutamate(1-) + L-glutamine zwitterion + L-proline + L-histidine zwitterion + L-alanine zwitterion + L-serine + L-cysteine zwitterion + L-methionine zwitterion + L-phenylalanine + L-tryptophan zwitterion + AMP + GMP(3-) + CMP + UMP(2-) + dAMP + dGMP(2-) + dCMP(2-) + dTMP + glycogen + ATP → ADP + phosphate + biomass  (biomass)

15. R07465 (MNXR17319_i)
   2-iminoacetate + C15815 + L-tyrosine zwitterion ⇌ 4-methyl-5-(2-phosphonatooxyethyl)thiazole(2-)  (intracellular)
   Genes: TIIST44_07370

16. R07464 (MNXR17318_i)
   4-methyl-5-(2-phosphonatooxyethyl)thiazole(2-) ⇌ C15815 + 1-deoxy-D-xylulose 5-phosphate(2-) + L-tyrosine zwitterion  (intracellular)
   Genes: TIIST44_07370

Genes: TIIST44_00160, TIIST44_00165, TIIST44_00170, TIIST44_09880, TIIST44_09885, TIIST44_09890, TIIST44_02380, TIIST44_00095, TIIST44_04175, TIIST44_01415, TIIST44_08145, TIIST44_09825, TIIST44_05125, TIIST44_07370, TIIST44_09315, TIIST44_01425, TIIST44_03150, TIIST44_03155, TIIST44_03160, TIIST44_08480, TIIST44_09695, TIIST44_02310, TIIST44_02315, TIIST44_08315, TIIST44_10990, TIIST44_07685, TIIST44_07715, TIIST44_07720, TIIST44_08875